SRR9222406.asm1 (Gibbons-Lab/2021_microbiome_course_data), a genome-scale metabolic model of an organism or community that the file does not name: subsystems with one or two reactions
The model file names no subsystems; reactions are grouped by the subsystem or pathway that their identifiers have in BiGG, VMH, KEGG or MetaCyc, so a group may be only a fragment of its pathway.

1. R Propane 1 2 diol dehydratase
   (R)-Propane-1,2-diol → H2O + Propanal  (cytosol)
Subsystem: 1 2 Propanediol Catabolism

1. 1,3-propanediol dehydrogenase
   H+ + L-Lactaldehyde + NADPH ⇌ 1,3-Propanediol + NADP+  (cytosol)
   Genes: k141_694_75
Subsystem: Alternate Carbon

1. Dehydrogluconokinase, EC 2.7.1.13
   2-Dehydro-D-gluconate + ATP + 2 H+ → 6-Phospho-2-dehydro-D-gluconate + ADP  (cytosol)
   Genes: k141_331_119
2. Phosphogluconate 2 dehydrogenase, EC 1.1.1.43
   6-Phospho-2-dehydro-D-gluconate + NADPH ⇌ 6-Phospho-D-gluconate + 2 H+ + NADP+  (cytosol)
   Genes: k141_247_18
Subsystem: Glycolysis

1. 2-dehydropantoate formaldehyde-lyase (3-methyl-2-oxobutanoate-forming), EC 2.1.2.11, 4.1.2.12
   2-Dehydropantoate ⇌ 3-Methyl-2-oxobutanoate + Formaldehyde  (cytosol)
   Genes: k141_432_54
2. Pantoate---beta-alanine ligase, EC 6.3.2.1
   Beta-Alanine + ATP + (R)-Pantoate → AMP + H+ + (R)-Pantothenate + Diphosphate  (cytosol)
   Genes: k141_767_35
Subsystem: Pantothenate and CoA biosynthesis

1. 2 succinyl 6 hydroxy 2 4 cyclohexadiene 1 carboxylate synthase, EC 2.2.1.9, 2.5.1.64, 4.1.1.71, 4.1.3.-, 4.2.99.20
   2-Oxoglutarate + H+ + Isochorismate ⇌ 2-Succinyl-6-hydroxy-2,4-cyclohexadiene-1-carboxylate + CO2 + Pyruvate  (cytosol)
   Genes: k141_101_90
2. R05611
   All-trans-Heptaprenyl diphosphate + Isopentenyl diphosphate → All-trans-Octaprenyl diphosphate + Diphosphate  (cytosol)
   Genes: k141_535_13
Subsystem: Ubiquinone and other terpenoid-quinone biosynthesis

1. 3-Aminopropanoate 2-oxoglutarate aminotransferase
   2-Oxoglutarate + Beta-Alanine ⇌ L-Glutamate + Malonate semialdehyde  (cytosol)
   Genes: k141_182_38
2. Aspartate 4-decarboxylase, EC 4.1.1.12
   L-Aspartate + H+ → L-Alanine + CO2  (cytosol)
   Genes: k141_432_273
Subsystem: Alanine, aspartate and glutamate metabolism

1. 3-oxoadipyl-CoA thiolase, EC 2.3.1.16, 2.3.1.174
   CoA + 3-Oxoadipyl-CoA → Acetyl-CoA + Succinyl-CoA  (cytosol)
Subsystem: Benzoate degradation

1. 4-Aminobutyraldehyde:NAD+ oxidoreductase, EC 1.2.1.3
   4-Aminobutanal + H2O + NADP+ ⇌ 4-Aminobutanoate + 2 H+ + NADPH  (cytosol)
   Genes: k141_478_193 or k141_478_24
Subsystem: Urea cycle and metabolism of amino groups

1. Acetoacetyl CoA reductase, EC 1.1.1.36
   Acetoacetyl-CoA + H+ + NADPH ⇌ (R)-3-Hydroxybutyryl-CoA + NADP+  (cytosol)
   Genes: k141_331_106
Subsystem: PHB byosynthesis

1. Phosphoacetylglucosamine mutase, EC 5.4.2.3
   N-Acetyl-D-glucosamine 6-phosphate ⇌ N-Acetyl-D-glucosamine 1-phosphate  (cytosol)
   Genes: k141_373_38
Subsystem: Aminosugars metabolism

1. Acetoin dehydrogenase
   R Acetoin + CoA + NAD+ → Acetaldehyde + Acetyl-CoA + H+ + NADH  (cytosol)
   Genes: k141_182_6 or (k141_182_6 and k141_182_8)
Subsystem: Alternate Carbon, Butanediol Metabolism

1. Acylphosphatase (2), EC 3.6.1.7
   Acetyl phosphate + H2O → Acetate + H+ + Phosphate  (cytosol)
   Genes: k141_132_43 or k141_170_13
Subsystem: Pyruvate Met

1. MNXR85327, EC 3.5.1.90
   Adenosyl cobinamide + H2O ⇌ Adenosyl-cobyric acid + 1-Aminopropan-2-ol  (cytosol)
   Genes: k141_432_148
Subsystem: Vitamins & Cofactor Biosynthesis

1. 2 aminoethylphosphonate pyruvate transaminase, EC 2.6.1.37
   2-Aminoethylphosphonate + Pyruvate → Phosphonoacetaldehyde + L-Alanine + H+  (cytosol)
   Genes: k141_500_6
2. Phosphonoacetaldehyde hydrolase, EC 3.11.1.1
   Phosphonoacetaldehyde + H2O → Acetaldehyde + Phosphate  (cytosol)
   Genes: k141_500_5 or k141_500_6
Subsystem: aminophosphonate metabolism

1. 2 aminoethylphosphonate pyruvate transaminase
   2-Aminoethylphosphonate + Pyruvate ⇌ L-Alanine + Phosphonoacetaldehyde + H+  (cytosol)
   Genes: k141_500_6
2. Phosphonoacetaldehyde hydrolase
   H2O + Phosphonoacetaldehyde → Acetaldehyde + Phosphate  (cytosol)
   Genes: k141_500_5
Subsystem: Phosphonate and phosphinate metabolism

1. 4 amino 5 hydroxymethyl 2 methylpyrimidine synthetase
   5-amino-1-(5-phospho-D-ribosyl)imidazole + 2 H+ → 4-Amino-5-hydroxymethyl-2-methylpyrimidine + Glycolaldehyde + Phosphate  (cytosol)
   Genes: k141_432_260
2. Thiamine diphosphokinase, EC 2.7.6.2
   ATP + Thiamin → AMP + H+ + Thiamine diphosphate  (cytosol)
   Genes: k141_182_94
Subsystem: Thiamine metabolism

1. 4 amino 5 hydroxymethyl 2 methylpyrimidine synthetase
   5-amino-1-(5-phospho-D-ribosyl)imidazole + H2O → 4-Amino-5-hydroxymethyl-2-methylpyrimidine + Glycolaldehyde + 0.5 O2 + Phosphate  (cytosol)
   Genes: k141_432_260
2. Biotin synthase, EC 2.8.1.6
   Dethiobiotin + 2 Sulfur → Biotin + Hydrogen sulfide  (cytosol)
   Genes: k141_852_136
Subsystem: Coenzymes and prosthetic groups

1. O-aceytlhomoserine thiol lyase
   O Acetyl L homoserine + Hydrogen sulfide → Acetate + L-Homocysteine + H+  (cytosol)
   Genes: k141_370_160 or k141_446_137
Subsystem: Amino acid metabolism: Cysteine and Methionine metabolism

1. Phosphoribosylaminoimidazole carboxylase, EC 4.1.1.21
   5-amino-1-(5-phospho-D-ribosyl)imidazole + CO2 ⇌ 5-amino-1-(5-phospho-D-ribosyl)imidazole-4-carboxylate + H+  (cytosol)
   Genes: k141_243_5 or k141_439_21 or k141_439_22 or (k141_439_21 and k141_439_22)
Subsystem: IMP Biosynthesis

1. Aldehyde dehydrogenase (indole-3-acetaldehyde, NAD), EC 1.2.1.3
   H2O + Indole 3 acetaldehyde + NAD+ → 2 H+ + Indole 3 acetate + NADH  (cytosol)
   Genes: k141_478_193 or k141_478_24
2. Tryptophan transaminase, EC 2.6.1.27
   2-Oxoglutarate + L-Tryptophan ⇌ L-Glutamate + Indolepyruvate  (cytosol)
   Genes: k141_394_88 or k141_432_162 or k141_47_25 or k141_648_45 or k141_74_49
Subsystem: Tryptophan metabolism

1. S-adenosylmethione:2-demthylmenaquinone methyltransferase (menaquinone 8)
   2-Demethylmenaquinone 8 + S-Adenosyl-L-methionine + H+ → S-Adenosyl-L-homocysteine + Menaquinol 8  (cytosol)
   Genes: k141_852_63
Subsystem: Ubiquinone Biosynthesis

1. Nalpha-(beta-alanyl)-L-histidine hydrolase IR
   L-Carnosine + H2O → Beta-Alanine + L-Histidine  (cytosol)
   Genes: k141_370_128 or k141_432_285 or k141_478_30
2. B alanine pyruvate aminotransferase, EC 2.6.1.18
   Beta-Alanine + Pyruvate ⇌ L-Alanine + Malonate semialdehyde  (cytosol)
   Genes: k141_852_135
Subsystem: beta-Alanine metabolism

1. ATP:pantetheine-4'-phosphate adenylyltransferase, EC 2.7.7.3
   ATP + H+ + Pantetheine 4'-phosphate → Dephospho-CoA + Diphosphate  (cytosol)
   Genes: k141_182_63
Subsystem: Cofactor and Prosthetic Group Biosynthesis, Pantothenate and CoA Biosynthesis

1. Arginase, EC 3.5.3.1
   L-Arginine + H2O → Ornithine + Urea  (cytosol)
   Genes: k141_370_39
Subsystem: Urea cycle/amino group metabolism

1. Arginine/ornithine antiporter
   L-Arginine [extracellular space] + Ornithine [cytosol] ⇌ L-Arginine [cytosol] + Ornithine [extracellular space]
   Genes: k141_432_281
Subsystem: ARG transport

1. Beta glucosidase  periplasmic
   Cellobiose + H2O → 2 D-Glucose  (periplasm)
   Genes: k141_761_93
Subsystem: Cell Envelope Biosynthesis, Cellulose Metabolism

1. Beta ureidopropionase
   3-Ureidoisobutyrate + H2O + 2 H+ → L-3-Amino-isobutanoate + CO2 + Ammonium  (cytosol)
Subsystem: Alternate Carbon and Nitrogen source, Nucleotide Metabolism

1. Catalase, EC 1.11.1.21, 1.11.1.6
   2 Hydrogen peroxide → 2 H2O + O2  (cytosol)
   Genes: k141_330_51
2. Superoxide dismutase, EC 1.15.1.1
   2 H+ + 2 Superoxide anion → Hydrogen peroxide + O2  (cytosol)
   Genes: k141_842_21
Subsystem: ROS Detoxification

1. DABA aminotransferase
   L-2,4-Diaminobutanoate + 2-Oxoglutarate + H+ ⇌ L-Aspartate 4-semialdehyde + L-Glutamate  (cytosol)
   Genes: k141_182_38 or k141_852_135
Subsystem: Alternate Carbon and Nitrogen source, Ectoine Metabolism

1. Dihydoorotic acid dehydrogenase, EC 1.3.1.14
   NADH + Orotate + H+ → (S)-Dihydroorotate + NAD+  (cytosol)
   Genes: k141_432_317
Subsystem: Pyrimidine Biosynthesis

1. 2 5 diketo D gluconate reductase
   2,5-diketo-D-gluconate + H+ + NADPH → 2-Dehydro-D-gluconate + NADP+  (cytosol)
   Genes: k141_842_36
Subsystem: Alternate Carbon, Ascorbate and Aldarate Metabolism

1. Enolase-phosphatase E1, EC 3.1.3.77
   2,3-diketo-5-methylthio-1-phosphopentane + H2O → 1,2-Dihydroxy-5-(methylthio)pent-1-en-3-one + Phosphate  (cytosol)
Subsystem: Methionine Salvage

1. Formate dehydrogenase, EC 1.2.1.2
   Formate + NAD+ → CO2 + NADH  (cytosol)
   Genes: k141_478_24 or k141_48_9 or (k141_432_243 and k141_432_244)
Subsystem: Methane metabolism

1. FmnRD dependent monooxygenase  methanesulfonate
   Flavin mononucleotide reduced C17H21N4O9P + Methanesulfonate + O2 → Formaldehyde + FMN C17H19N4O9P + H2O + H+ + Sulfite  (cytosol)
Subsystem: Phosphate and sulfur

1. Ferredoxin---NADP+ reductase, EC 1.18.1.2
   2 Reduced ferredoxin + H+ + NADP+ ⇌ 2 Oxidized ferredoxin + NADPH  (cytosol)
   Genes: k141_694_64
Subsystem: Photosynthesis

1. FNRR3
   Oxidized ferredoxin + Hydrogen → Reduced ferredoxin + 2 H+  (cytosol)
   Genes: k141_192_85 or k141_432_244
2. NADH dehydrogenase (ubiquinone-8 & 3.5 protons), EC 1.6.5.3
   4.5 H+ [cytosol] + NADH [cytosol] + Ubiquinone-8 [cytosol] → 3.5 H+ [extracellular space] + NAD+ [cytosol] + Ubiquinol-8 [cytosol]
   Genes: k141_432_243 and k141_432_244 and k141_432_245
Subsystem: Oxidoreduction of electron transfer metabolites

1. Farnesyltranstransferase, EC 2.5.1.29
   Farnesyl diphosphate + Isopentenyl diphosphate → Geranylgeranyl diphosphate + Diphosphate  (cytosol)
   Genes: k141_182_53 or k141_247_31 or k141_446_107 or k141_446_77
2. Hydroxymethylglutaryl CoA synthase, EC 2.3.3.10
   Acetoacetyl-CoA + Acetyl-CoA + H2O → CoA + H+ + Hydroxymethylglutaryl CoA  (cytosol)
   Genes: k141_101_59
Subsystem: Cholesterol metabolism

1. GCDH
   Glutaryl-CoA mitochondria ⇌ Crotonoyl-CoA + CO2 + H+  (cytosol)
Subsystem: Lysine degradation

1. Glucan hydrolysis by beta-1,4- and beta-1,3 glucosidase
   Beta-1,3/1,4-glucan (Barley, n=4, Glc beta1->3,4 Glc) + 3 H2O → 4 D-Glucose  (cytosol)
   Genes: k141_478_371 or k141_761_86 or k141_761_94
2. Glucan hydrolysis by beta-1,4- and beta-1,3 glucosidase
   Beta-1,3/1,4-glucan (Barley, n=6, Glc beta1->3,4 Glc) + 5 H2O → 6 D-Glucose  (cytosol)
   Genes: k141_478_371 or k141_761_86 or k141_761_94
Subsystem: Glucan Metabolism

1. Gylcine dehydrogenase (deamidating)
   Glyoxylate + H+ + NADH + Ammonium → Glycine + H2O + NAD+  (cytosol)
   Genes: k141_398_48
Subsystem: Photorespiration/Glyoxylate Degredation

1. Glyoxalase I; Ni-dependent, EC 4.4.1.5
   (R)-S-Lactoylglutathione ⇌ Reduced glutathione + Methylglyoxal  (cytosol)
   Genes: k141_601_28
2. Phosphoketolase (fructose-6-phosphate utilizing)
   D-Fructose 6-phosphate + Phosphate → Acetyl phosphate + D-Erythrose 4-phosphate + H2O  (cytosol)
   Genes: k141_54_15
Subsystem: Calvin cycle/Pentose phosphate pathway

1. Glutathione peroxidase, EC 1.11.1.9
   2 Reduced glutathione + Hydrogen peroxide → Oxidized glutathione + 2 H2O  (extracellular space)
   Genes: k141_509_19
2. Glutathione peridoxase, EC 1.11.1.9
   2 Reduced glutathione + Hydrogen peroxide → Oxidized glutathione + 2 H2O  (cytosol)
   Genes: k141_192_28 or k141_509_19
Subsystem: Glutathione metabolism

1. Bidirectional [NiFe] Hydrogenase, EC 1.12.1.3, 1.12.1.5
   H+ + NADPH ⇌ Hydrogen + NADP+  (cytosol)
   Genes: k141_170_18 and k141_432_243 and k141_432_245
Subsystem: Hydrogen production

1. Hydroxylamine reductase, EC 1.7.1.10, 1.7.99.1
   2 H+ + Hydroxylamine + NADH ⇌ H2O + NAD+ + Ammonium  (cytosol)
   Genes: k141_339_8
2. NTRARz
   Nitrate + Reduced thioredoxin → H2O + Nitrite + Oxidized thioredoxin  (cytosol)
   Genes: k141_192_28
Subsystem: Nitrite metabolism

1. Trans-hexaprenyltranstransferase, EC 2.5.1.-
   All trans Hexaprenyl diphosphate + Isopentenyl diphosphate → All-trans-Heptaprenyl diphosphate + Diphosphate  (cytosol)
   Genes: k141_247_31 or k141_535_13
Subsystem: Teichoic acid biosynthesis

1. 3-Mercaptopyruvate:Cyanide Sulfurtransferase
   Mercaptopyruvate + Sulfite → Pyruvate + Thiosulfate  (cytosol)
Subsystem: Sulfite metabolism

1. 2 hydroxymuconic semi aldehyde, EC 3.7.1.9
   2-Hydroxymuconate semialdehyde + H2O → Formate + 2 H+ + 2-Oxopent-4-enoate  (cytosol)
Subsystem: Aromatic Compounds Degradation, Toluene Pathway

1. Isocitrate dehydrogenase (NAD), EC 1.1.1.286, 1.1.1.41
   Isocitrate + NAD+ ⇌ 2-Oxoglutarate + CO2 + NADH  (cytosol)
   Genes: k141_432_277
Subsystem: Citrate cycle (TCA cycle)

1. B-ketoacyl synthetase (palmitate, n-C16:0), EC 2.3.1.41, 2.3.1.85
   Acetyl-CoA + 20 H+ + 7 Malonyl CoA + 14 NADPH → 7 CO2 + 8 CoA + 6 H2O + Hexadecanoate (n-C16:0) + 14 NADP+  (cytosol)
   Genes: (k141_478_381 and k141_696_95) or (k141_330_29 and k141_331_106 and k141_696_95) or (k141_330_29 and k141_331_106 and k141_478_381 and k141_683_28 and k141_696_95 and k141_767_58)
Subsystem: Fatty acid elongation

1. Laminaribiase
   H2O + Laminaribiose → 2 D-Glucose  (cytosol)
   Genes: k141_478_371 or k141_761_94
Subsystem: Laminarine Metabolism

1. MCBTS3
   ATP + (R)-3-Hydroxybutanoate + 2 L-Lysine + 2 NADP+ + 3.5 O2 + Octanoyl-CoA (n-C8:0CoA) + Salicylate + L-Serine → ADP + Carboxymycobactin T (R=8 carbon, final carbon is carboxyl group) + CO2 + CoA + 5 H2O + 2 H+ + 2 NADPH + Phosphate  (cytosol)
   Genes: k141_330_29 and k141_779_34
Subsystem: Membrane Metabolism

1. 2-C-methyl-D-erythritol 4-phosphate cytidylyltransferase
   2-C-methyl-D-erythritol 4-phosphate + CTP + H+ → 4-(cytidine 5'-diphospho)-2-C-methyl-D-erythritol + Diphosphate  (cytosol)
   Genes: k141_370_11
Subsystem: Cofactor and Prosthetic Group Biosynthesis, Terpenoid backbone biosynthesis

1. 5, 10 methylenetetrahydrofolate reductase NADPH, EC 1.5.1.20
   2 H+ + 5,10-Methylenetetrahydrofolate + NADPH → 5-Methyltetrahydrofolate + NADP+  (cytosol)
   Genes: k141_330_12
Subsystem: Cofactor biosynthesis: Folate biosynthesis

1. Ammomnium proton dissociation
   H+ + Ammonia ⇌ Ammonium  (cytosol)
   Genes: none (spontaneous)
Subsystem: Other

1. Nucleoside-triphosphatase (ATP), EC 3.6.1.15, 3.6.1.3, 3.6.1.5, 3.6.1.8, 3.6.3.1, 3.6.3.10, 3.6.3.11, 3.6.3.12, 3.6.3.14, 3.6.3.15, 3.6.3.16, 3.6.3.17, 3.6.3.18, 3.6.3.19, 3.6.3.2, 3.6.3.20, 3.6.3.21, 3.6.3.22, 3.6.3.23, 3.6.3.24, 3.6.3.25, 3.6.3.26, 3.6.3.27, 3.6.3.28, 3.6.3.29, 3.6.3.3, 3.6.3.30, 3.6.3.31, 3.6.3.32, 3.6.3.33, 3.6.3.34, 3.6.3.35, 3.6.3.36, 3.6.3.37, 3.6.3.38, 3.6.3.39, 3.6.3.4, 3.6.3.40, 3.6.3.41, 3.6.3.42, 3.6.3.43, 3.6.3.44, 3.6.3.46, 3.6.3.47, 3.6.3.48, 3.6.3.49, 3.6.3.5, 3.6.3.50, 3.6.3.51, 3.6.3.52, 3.6.3.53, 3.6.3.54, 3.6.3.6, 3.6.3.7, 3.6.3.8, 3.6.3.9, 3.6.4.1, 3.6.4.10, 3.6.4.11, 3.6.4.12, 3.6.4.13, 3.6.4.2, 3.6.4.3, 3.6.4.4, 3.6.4.5, 3.6.4.6, 3.6.4.7, 3.6.4.8, 3.6.4.9
   ATP + H2O → ADP + H+ + Phosphate  (cytosol)
   Genes: k141_691_31 or k141_852_54
2. ATP maintenance requirement, EC 3.6.1.15, 3.6.1.3, 3.6.1.5
   ATP + H2O → ADP + H+ + Phosphate  (cytosol)
Subsystem: Biomass and maintenance functions

1. PC2DHG
   Dihydrosirohydrochlorin + NADP+ → H+ + NADPH + Sirohydrochlorin  (cytosol)
   Genes: k141_432_266
Subsystem: Porphyrin and chlorophyll metabolism

1. Pyruvate dehydrogenase (lipoamide), EC 1.2.4.1
   H+ + Lipoamide + Pyruvate → S-Acetyldihydrolipoamide + CO2  (cytosol)
   Genes: k141_182_6 or k141_694_66 or (k141_182_8 and k141_694_66)
2. Pyruvate dehydrogenase (dihydrolipoamide) reversible, EC 2.3.1.12, 2.3.1.168
   S-Acetyldihydrolipoamide + CoA ⇌ Acetyl-CoA + Dihydrolipoamide  (cytosol)
   Genes: k141_182_7 or k141_694_66
Subsystem: Gluconeogenesis

1. Phenethylamine oxidase, EC 1.4.3.21, 1.4.3.22, 1.4.3.4, 1.4.3.6
   H2O + O2 + Phenethylamine → Hydrogen peroxide + Ammonium + Phenylacetaldehyde  (cytosol)
Subsystem: Phenylalanine metabolism

1. Polyphosphate utilization  GDP dependent
   47 GDP + Polyphosphate 50 → 47 GTP + Inorganic triphosphate  (cytosol)
   Genes: k141_129_14
2. Polyphosphate kinase  PolyP synthesis
   47 ATP + Inorganic triphosphate ⇌ 47 ADP + Polyphosphate 50  (cytosol)
   Genes: k141_129_14
Subsystem: Inorganic polyphosphates metabolism

1. 4'-Phosphopantothenate:L-cysteine ligase, EC 6.3.2.5
   D-4'-Phosphopantothenate + ATP + L-Cysteine → N-((R)-4-Phosphopantothenoyl)-L-cysteine + AMP + H+ + Diphosphate  (cytosol)
   Genes: k141_101_23 or k141_694_76
Subsystem: CoA Biosynthesis

1. Pseudouridylate synthase
   Alpha-D-Ribose 5-phosphate + Uracil → H2O + Pseudouridine 5 phosphate  (cytosol)
   Genes: k141_534_38
Subsystem: Translation

1. Pyridoxine oxidase, EC 1.1.3.12, 1.4.3.5
   O2 + Pyridoxine → Hydrogen peroxide + Pyridoxal  (cytosol)
   Genes: k141_478_33
2. Pyridoxine:NADP+ 4-oxidoreductase, EC 1.1.1.65
   H+ + NADPH + Pyridoxal → NADP+ + Pyridoxine  (cytosol)
   Genes: k141_331_30
Subsystem: Vitamin B6 metabolism

1. Pyridoxal oxidase, EC 1.4.3.5
   2 Hydrogen peroxide + Pyridoxamine → 2 H2O + Ammonium + 0.5 O2 + Pyridoxal  (cytosol)
   Genes: k141_478_33
Subsystem: Pyridoxine Metabolism

1. Raffinose hydrolyzing enzyme, EC 3.2.1.26
   H2O + Raffinose → D-Fructose + Melibiose  (cytosol)
   Genes: k141_508_25 or k141_691_35
Subsystem: Raffinose Metabolism

1. Sucrose phosphate synthase, EC 2.4.1.14
   D-Fructose 6-phosphate + UDPglucose → H+ + Sucrose 6-phosphate + UDP  (cytosol)
   Genes: k141_648_90
Subsystem: Glycogen and sucrose metabolism

1. Succinate:fumarate antiporter
   Fumarate [extracellular space] + Succinate [cytosol] ⇌ Fumarate [cytosol] + Succinate [extracellular space]
   Genes: k141_852_75
Subsystem: FUM transport

1. UDP-N-acetyl-D-glucosamine 2-epimerase (Hydrolysis), EC 3.2.1.183, 5.1.3.14, 5.1.3.7
   H2O + UDP-N-acetyl-D-glucosamine ⇌ N-Acetyl-D-mannosamine + H+ + UDP  (cytosol)
   Genes: k141_243_171 or k141_331_20 or k141_399_11 or k141_399_7 or k141_42_7
2. UDP-N-acetylglucosamine 4-epimerase, EC 5.1.3.2, 5.1.3.7
   UDP-N-acetyl-D-glucosamine ⇌ UDP-N-acetyl-D-galactosamine  (cytosol)
   Genes: k141_399_7 or k141_66_2 or k141_824_38
Subsystem: Aminosugar metabolism

1. UAGHD
   H+ + NADH + UDP-N-acetyl-3-O-(1-carboxyvinyl)-D-glucosamine → NAD+ + UDP-N-acetylmuramate  (cytosol)
   Genes: k141_373_34
Subsystem: Amino sugar and nucleotide sugar metabolism

1. Cation Diffusion Facilitator (Cdf) Tcdb:2.A.4.2.3
   Zinc [extracellular space] → Zinc [cytosol]
   Genes: k141_432_334 or k141_648_36 or k141_694_49 or k141_852_25
Subsystem: Channel-type facilitator